SRR9220159.asm1 (Gibbons-Lab/2021_microbiome_course_data): Secondary transporters
Organism: an organism or community that the file does not name
7 reactions and 10 genes.
The model file names no subsystems; reactions are grouped by the subsystem or pathway that their identifiers have in BiGG, VMH, KEGG or MetaCyc, so a group may be only a fragment of its pathway.

reaction | equation | compartment | EC | gene rule | PMID
CAt6 | Calcium [cytosol] + Sodium [extracellular space] <-> Calcium [extracellular space] + Sodium [cytosol] | several | - | k141_88_124 | -
2-dehydro-3-deoxy-D-gluconate transport via proton symport, reversible | 2-Dehydro-3-deoxy-D-gluconate [extracellular space] + H+ [extracellular space] -> 2-Dehydro-3-deoxy-D-gluconate [cytosol] + H+ [cytosol] | several | - | k141_235_59 | -
NAt6 | H+ [extracellular space] + Sodium [extracellular space] -> H+ [cytosol] + Sodium [cytosol] | several | - | k141_107_44 or k141_77_27 | -
D sorbitol transport in via proton symport | H+ [extracellular space] + D-Sorbitol [extracellular space] -> H+ [cytosol] + D-Sorbitol [cytosol] | several | - | k141_87_63 | -
XANt3 | Uracil [extracellular space] + Xanthine [extracellular space] -> Uracil [cytosol] + Xanthine [cytosol] | several | - | k141_26_3 | -
Major Facilitator(MFS) TCDB:2.A.18.6.3 | L-Aspartate [extracellular space] + Sodium [extracellular space] -> L-Aspartate [cytosol] + Sodium [cytosol] | several | - | k141_140_46 or k141_258_68 or k141_87_59 | -
Major Facilitator(MFS) TCDB:2.A.1.14.6 | Sodium [extracellular space] + Phosphate [extracellular space] -> Sodium [cytosol] + Phosphate [cytosol] | several | - | k141_140_107 | -

Genes: k141_88_124, k141_235_59, k141_107_44, k141_77_27, k141_87_63, k141_26_3, k141_140_46, k141_258_68, k141_87_59, k141_140_107